Organism: Bos taurus
Category: Metabolic
Propagated by homology from PW021636

Summary
A triglyceride (TG, triacylglycerol, TAG, or triacylglyceride) is an ester derived from glycerol and three fatty acids. Triglycerides are the main constituents of body fat in humans and other animals, as well as vegetable fat. They are also present in the blood to enable the bidirectional transference of adipose fat and blood glucose from the liver, and are a major component of human skin oils. (Wikipedia) De novo biosynthesis of triglycerides is also known as the phosphatidic acid pathway, and it is mainly associated with the liver and adipose tissue. All membrane-localized enzymes are coloured dark green in the image. First, dihydroxyacetone phosphate (or glycerone phosphate) from glycolysis is used by the cytosolic enzyme glycerol-3-phosphate dehydrogenase [NAD(+)] to synthesize sn-glycerol 3-phosphate. Second, the mitochondrial outer membrane enzyme glycerol-3-phosphate acyltransferase esterifies an acyl-group to the sn-1 position of sn-glycerol 3-phosphate to form 1-acyl-sn-glycerol 3-phosphate (lysophosphatidic acid or LPA). The next three steps are localized to the endoplasmic reticulum membrane. The enzyme 1-acyl-sn-glycerol-3-phosphate acyltransferase converts LPA into phosphatidic acid (1,2-diacyl-sn-glycerol 3-phosphate) by esterifying an acyl-group to the sn-2 position of the glycerol backbone. Next, magnesium-dependent phosphatidate phosphatase catalyzes the conversion of phosphatidic acid into diacylglycerol. Last, the enzyme diacylglycerol O-acyltransferase synthesizes triacylglycerol from diacylglycerol and a fatty acyl-CoA.

Proteins
Glycerol-3-phosphate dehydrogenase [NAD(+)], cytoplasmic (GPD1, Q5EA88)

Metabolites
cis-Vaccenoyl-CoA; Coenzyme A; DG(14:1(9Z)/24:0/0:0); Dihydroxyacetone phosphate; Glycerol 3-phosphate; Hydrogen Ion; LysoPA(14:1(9Z)/0:0); Myristoleoyl-CoA; NAD; NADH; PA(14:1(9Z)/24:0); Phosphate; Tetracosanoyl-CoA  ; TG(14:1(9Z)/24:0/18:1(11Z)); Water

Reactions among these elements
1. Dihydroxyacetone phosphate + NADH => Glycerol 3-phosphate + NAD; catalyst: Glycerol-3-phosphate dehydrogenase [NAD(+)], cytoplasmic (GPD1)
2. Myristoleoyl-CoA + Glycerol 3-phosphate => Coenzyme A + LysoPA(14:1(9Z)/0:0); catalyst: Glycerol-3-phosphate acyltransferase (GNPAT)
3. LysoPA(14:1(9Z)/0:0) + Tetracosanoyl-CoA   => Coenzyme A + PA(14:1(9Z)/24:0); catalyst: 1-Acyl-sn-glycerol-3-phosphate acyltransferase (AGPAT1)
4. PA(14:1(9Z)/24:0) + Water => DG(14:1(9Z)/24:0/0:0) + Phosphate; catalyst: Phosphatidate phosphatase
5. DG(14:1(9Z)/24:0/0:0) + cis-Vaccenoyl-CoA => TG(14:1(9Z)/24:0/18:1(11Z)) + Coenzyme A; catalyst: Diacylglycerol O-acyltransferase

Pathway: De Novo Triacylglycerol Biosynthesis TG(14:1(9Z)/24:0/18:1(11Z)) (PW155880)